# Cardiolipin Biosynthesis CL(10:0/a-13:0/i-17:0/23:0) (SMP0179525)

Organism: Homo sapiens
Category: Metabolic

## Description
Cardiolipin (CL) is an important component of the inner mitochondrial membrane where it constitutes about 20% of the total lipid composition. It is essential for the optimal function of numerous enzymes that are involved in mitochondrial energy metabolism (Wikipedia). Cardiolipin biosynthesis occurs mainly in the mitochondria, but there also exists an alternative synthesis route for CDP-diacylglycerol that takes place in the endoplasmic reticulum. This second route may supplement this pathway. All membrane-localized enzymes are coloured dark green in the image. First, dihydroxyacetone phosphate (or glycerone phosphate) from glycolysis is used by the cytosolic enzyme glycerol-3-phosphate dehydrogenase [NAD(+)] to synthesize sn-glycerol 3-phosphate. Second, the mitochondrial outer membrane enzyme glycerol-3-phosphate acyltransferase esterifies an acyl-group to the sn-1 position of sn-glycerol 3-phosphate to form 1-acyl-sn-glycerol 3-phosphate (lysophosphatidic acid or LPA). Third, the enzyme 1-acyl-sn-glycerol-3-phosphate acyltransferase converts LPA into phosphatidic acid (PA or 1,2-diacyl-sn-glycerol 3-phosphate) by esterifying an acyl-group to the sn-2 position of the glycerol backbone. PA is then transferred to the inner mitochondrial membrane to continue cardiolipin synthesis. Fourth, magnesium-dependent phosphatidate cytidylyltransferase catalyzes the conversion of PA into CDP-diacylglycerol. Fifth, CDP-diacylglycerol--glycerol-3-phosphate 3-phosphatidyltransferase synthesizes phosphatidylglycerophosphate (PGP). Sixth, phosphatidylglycerophosphatase and protein-tyrosine phosphatase dephosphorylates PGP to form phosphatidylglycerol (PG). Last, cardiolipin synthase catalyzes the synthesis of cardiolipin by transferring a phosphatidyl group from a second CDP-diacylglycerol to PG. It requires a divalent metal cation cofactor.

## References
PMID 16678169, PMID 21173190, PMID 22409430, PMID 18238778, PMID 16460752, PMID 24549054, PMID 7772607, PMID 14702039, PMID 17974005